One subsystem of NT5040 (franciscozorrilla/melanie_screen_GEMs), a genome-scale metabolic model of an organism or community that the file does not name: 14 reactions and 9 genes.
The model file names no subsystems; reactions are grouped by the subsystem or pathway that their identifiers have in BiGG, VMH, KEGG or MetaCyc, so a group may be only a fragment of its pathway.

1. Homoserine O trans acetylase, EC 2.3.1.31
   Acetyl-CoA + L-Homoserine <=> CoA + O Acetyl L homoserine  (cytosol)
   Genes: NZ_DS499547_1_17 or NZ_DS499550_1_125

2. O acetylhomoserine  thiol  lyase, EC 2.5.1.49
   Hydrogen sulfide + O Acetyl L homoserine => Acetate + H+ + L-Homocysteine  (cytosol)
   Genes: NZ_DS499513_1_34 or NZ_DS499550_1_125

3. Adenosylhomocysteinase, EC 3.3.1.1
   S-Adenosyl-L-homocysteine + H2O <=> Adenosine + L-Homocysteine  (cytosol)
   Genes: NZ_DS499510_1_27

4. Methionine synthase, EC 2.1.1.13
   5-Methyltetrahydrofolate + L-Homocysteine => H+ + L-Methionine + 5,6,7,8-Tetrahydrofolate  (cytosol)
   Genes: NZ_DS499540_1_38 or NZ_DS499548_1_92 or NZ_DS499548_1_93

5. Methionine adenosyltransferase, EC 2.5.1.6
   ATP + H2O + L-Methionine => S-Adenosyl-L-methionine + Phosphate + Diphosphate  (cytosol)
   Genes: NZ_DS499539_1_12

6. Cytosine 5 methyltransferase, EC 2.1.1.37
   S-Adenosyl-L-methionine + Cytosine <=> S-Adenosyl-L-homocysteine + H+ + 5-Methylcytosine  (cytosol)

7. Methionine oxidation (spontaneous)
   Hydrogen peroxide + L-Methionine => H2O + L-Methionine Sulfoxide  (cytosol)
   Genes: none (spontaneous)

8. L-methionine-S-oxide reductase, EC 1.8.4.14
   L-Methionine Sulfoxide + Reduced thioredoxin => H2O + L-Methionine + Oxidized thioredoxin  (cytosol)
   Genes: NZ_DS499551_1_71

9. Methionine oxidation 2 (spontaneous)
   Hydrogen peroxide + L-Methionine => H2O + L-methionine-R-sulfoxide  (cytosol)
   Genes: none (spontaneous)

10. L-methionine-R-sulfoxide reductase, EC 1.8.4.14
   L-methionine-R-sulfoxide + Reduced thioredoxin => H2O + L-Methionine + Oxidized thioredoxin  (cytosol)
   Genes: NZ_DS499551_1_71

11. Homoserine O-succinyltransferase, EC 2.3.1.46
   L-Homoserine + Succinyl-CoA => CoA + O-Succinyl-L-homoserine  (cytosol)
   Genes: NZ_DS499547_1_17

12. O-succinylhomoserine lyase (L-cysteine), EC 2.5.1.48
   L-Cysteine + O-Succinyl-L-homoserine => L-Cystathionine + H+ + Succinate  (cytosol)
   Genes: NZ_DS499550_1_125

13. Cystathionine b-lyase, EC 4.4.1.8
   L-Cystathionine + H2O => L-Homocysteine + Ammonium + Pyruvate  (cytosol)
   Genes: NZ_DS499513_1_34

14. O-succinylhomoserine lyase (H2S), EC 2.5.1.48
   Hydrogen sulfide + O-Succinyl-L-homoserine => H+ + L-Homocysteine + Succinate  (cytosol)
   Genes: NZ_DS499550_1_125

Genes: NZ_DS499510_1_27, NZ_DS499513_1_34, NZ_DS499550_1_125, NZ_DS499547_1_17, NZ_DS499539_1_12, NZ_DS499540_1_38, NZ_DS499548_1_92, NZ_DS499548_1_93, NZ_DS499551_1_71

Subsystem: Methionine Metabolism